Reactions with no subsystem in Mycobacterium tuberculosis H37Rv (part 1 of 4)
Subsystem of Mycobacterium_tuberculosis_H37Rv_SEED_model (yw595/SEED), a genome-scale metabolic model of Mycobacterium tuberculosis H37Rv. It holds 515 reactions and 346 genes.

1. succinate dehyrdogenase (rxn10126)
   FADH2 + Ubiquinone-8 → FAD + Ubiquinol-8  (cytosol)
   Genes: (peg.1554 and peg.1555) or (peg.247 and peg.248) or (peg.3319 and peg.3320 and peg.3321 and peg.3322)

2. Lysophospholipase L2 (2-acylglycerophosphoglycerol, n-C18:1) (rxn08851), EC 3.1.1.5
   H2O + 2-Acyl-sn-glycero-3-phosphoglycerol octadec-11-enoyl ⇌ H+ + Glycerophosphoglycerol + octadecenoate  (cytosol)
   Genes: (peg.183) or (peg.2856)

3. Lysophospholipase L1 (2-acylglycerophosphoglycerol, n-C14:0) (periplasm) (rxn08811), EC 3.1.1.5
   H2O + 1-Acyl-sn-glycero-3-phosphoglycerol tetradecanoyl ⇌ H+ + Glycerophosphoglycerol + Myristic acid  (cytosol)
   Genes: (peg.183) or (peg.2856)

4. Glycerophosphodiester phosphodiesterase (Glycerophosphoglycerol) (rxn08669), EC 3.1.4.46
   H2O + Glycerophosphoglycerol ⇌ Glycerol-3-phosphate + Glycerol  (cytosol)
   Genes: (peg.2279) or (peg.317) or (peg.3845)

5. glycerol-3-phosphate acyltransferase (C14:1) (rxn08548), EC 2.3.1.15
   Glycerol-3-phosphate + Tetradecenoyl-ACP → ACP + 1-tetradec-7-enoyl-sn-glycerol 3-phosphate  (cytosol)
   Genes: peg.2484

6. 2-methylpropionyl-CoA:[acyl-carrier-protein] transferase (rxn05408), EC 2.3.1.0
   Isobutyryl-CoA + ACP ⇌ CoA + isobutyryl-ACP  (cytosol)
   Genes: peg.2384

7. 2-methylpropionyl-ACP:malonyl-[acyl-carrier-protein] C-acyltransferase (decarboxylating) (rxn05409), EC 2.3.1.0
   H+ + Malonyl-acyl-carrierprotein- + isobutyryl-ACP → CO2 + ACP + 4-methyl-3-oxo-pentanoyl-ACP  (cytosol)
   Genes: peg.2247 and peg.2248

8. 2-methylbutanoyl-CoA:[acyl-carrier-protein] transferase (rxn05358), EC 2.3.1.0
   2-Methylbutyryl-CoA + ACP ⇌ CoA + 2-methylbutyryl-ACP  (cytosol)
   Genes: peg.2384

9. 4-methyl-3-oxo-hexanoyl-ACP:malonyl-[acyl-carrier-protein] C-acyltransferase (decarboxylating) (rxn05359), EC 2.3.1.0
   H+ + Malonyl-acyl-carrierprotein- + 2-methylbutyryl-ACP → CO2 + ACP + 4-methyl-3-oxo-hexanoyl-ACP  (cytosol)
   Genes: peg.2247 and peg.2248

10. 3-methylbutanoyl-CoA:[acyl-carrier-protein] transferase (rxn05383), EC 2.3.1.0
   Isovaleryl-CoA + ACP ⇌ CoA + isovaleryl-ACP  (cytosol)
   Genes: peg.2384

11. 3-methylbutanoyl-ACP:malonyl-[acyl-carrier-protein] C-acyltransferase (decarboxylating) (rxn05384), EC 2.3.1.0
   H+ + Malonyl-acyl-carrierprotein- + isovaleryl-ACP → CO2 + ACP + 5-methyl-3-oxo-hexanoyl-ACP  (cytosol)
   Genes: peg.2247 and peg.2248

12. 14-methyl-pentadecanoyl-ACP:[acyl-carrier-protein] transferase (rxn05456), EC 2.3.1.0
   CoA + 14-methyl-pentadecanoyl-ACP ⇌ fa6coa + ACP  (cytosol)
   Genes: peg.2384

13. isohexadecanoyl-1-acylglycerol-3-phosphate O-acyltransferase (rxn10219), EC 2.3.1.51
   fa6coa + 1-isohexadecanoyl-sn-glycerol 3-phosphate → CoA + 1,2-diisohexadecanoyl-sn-glycerol 3-phosphate  (cytosol)
   Genes: (peg.2184 and peg.2485) or (peg.2184 and peg.3028) or (peg.2184 and peg.3818 and peg.3819)

14. isohexadecanoyl-phosphatidate cytidylyltransferase (rxn10225), EC 2.7.7.41
   CTP + 1,2-diisohexadecanoyl-sn-glycerol 3-phosphate ⇌ PPi + CDP-1,2-diisohexadecanoylglycerol  (cytosol)
   Genes: peg.2883

15. isohexadecanoyl-CDPdiacylglycerol:sn-glycerol-3-phosphate 3-phosphatidyltransferase (rxn10264), EC 2.7.8.5
   Glycerol-3-phosphate + CDP-1,2-diisohexadecanoylglycerol ⇌ CMP + Diisohexadecanoylphosphatidylglycerophosphate  (cytosol)
   Genes: peg.2614 and peg.2748

16. isohexadecanoyl-CDPdiacylglycerol-serine O-phosphatidyltransferase (rxn10231), EC 2.7.8.8
   L-Serine + CDP-1,2-diisohexadecanoylglycerol → CMP + H+ + Diisohexadecanoylphosphatidylserine  (cytosol)
   Genes: peg.436

17. isohexadecanoyl-phosphatidylserine decarboxylase (rxn10237), EC 4.1.1.65
   2 H+ + Diisohexadecanoylphosphatidylserine ⇌ CO2 + Diisohexadecanoylphosphatidylethanolamine  (cytosol)
   Genes: peg.437

18. isohexadecanoyl-glycerol-3-phosphate O-acyltransferase (rxn10210), EC 2.3.1.15
   Glycerol-3-phosphate + fa6coa → CoA + 1-isohexadecanoyl-sn-glycerol 3-phosphate  (cytosol)
   Genes: peg.2484

19. 12-methyl-tridecanoyl-ACP:[acyl-carrier-protein] transferase (rxn05455), EC 2.3.1.0
   CoA + 12-methyl-tridecanoyl-ACP ⇌ fa1coa + ACP  (cytosol)
   Genes: peg.2384

20. isotetradecanoyl-glycerol-3-phosphate O-acyltransferase (rxn10207), EC 2.3.1.15
   Glycerol-3-phosphate + fa1coa → CoA + 1-isotetradecanoyl-sn-glycerol 3-phosphate  (cytosol)
   Genes: peg.2484

21. isotetradecanoyl-1-acylglycerol-3-phosphate O-acyltransferase (rxn10216), EC 2.3.1.51
   fa1coa + 1-isotetradecanoyl-sn-glycerol 3-phosphate → CoA + 1,2-diisotetradecanoyl-sn-glycerol 3-phosphate  (cytosol)
   Genes: (peg.2184 and peg.2485) or (peg.2184 and peg.3028) or (peg.2184 and peg.3818 and peg.3819)

22. isotetradecanoyl-phosphatidate cytidylyltransferase (rxn10222), EC 2.7.7.41
   CTP + 1,2-diisotetradecanoyl-sn-glycerol 3-phosphate ⇌ PPi + CDP-1,2-diisotetradecanoylglycerol  (cytosol)
   Genes: peg.2883

23. isotetradecanoyl-CDPdiacylglycerol-serine O-phosphatidyltransferase (rxn10228), EC 2.7.8.8
   L-Serine + CDP-1,2-diisotetradecanoylglycerol → CMP + H+ + Diisotetradecanoylphosphatidylserine  (cytosol)
   Genes: peg.436

24. isotetradecanoyl-phosphatidylserine decarboxylase (rxn10234), EC 4.1.1.65
   2 H+ + Diisotetradecanoylphosphatidylserine ⇌ CO2 + Diisotetradecanoylphosphatidylethanolamine  (cytosol)
   Genes: peg.437

25. isotetradecanoyl-CDPdiacylglycerol:sn-glycerol-3-phosphate 3-phosphatidyltransferase (rxn10261), EC 2.7.8.5
   Glycerol-3-phosphate + CDP-1,2-diisotetradecanoylglycerol ⇌ CMP + Diisotetradecanoylphosphatidylglycerophosphate  (cytosol)
   Genes: peg.2614 and peg.2748

26. tetradecanoyl-ACP:[acyl-carrier-protein] transferase (rxn05457), EC 2.3.1.1
   CoA + Myristoyl-ACP ⇌ Myristoyl-CoA + ACP  (cytosol)
   Genes: peg.2384

27. myristoyl-glycerol-3-phosphate O-acyltransferase (rxn10203), EC 2.3.1.15
   Glycerol-3-phosphate + Myristoyl-CoA → CoA + 1-tetradecanoyl-sn-glycerol 3-phosphate  (cytosol)
   Genes: peg.2484

28. Lysophospholipase L1 (2-acylglycerophosphotidate, n-C14:0) (periplasm) (rxn08797), EC 3.1.1.5
   H2O + 1-tetradecanoyl-sn-glycerol 3-phosphate ⇌ H+ + Glycerol-3-phosphate + Myristic acid  (cytosol)
   Genes: (peg.183) or (peg.2856)

29. glycerol-3-phosphate acyltransferase (C12:0) (rxn08546), EC 2.3.1.15
   Glycerol-3-phosphate + Dodecanoyl-ACP → ACP + 1-dodecanoyl-sn-glycerol 3-phosphate  (cytosol)
   Genes: peg.2484

30. acetyl-CoA:[acyl-carrier-protein] S-acetyltransferase (rxn05349), EC 2.3.1.180
   Acetyl-CoA + ACP ⇌ CoA + Acetyl-ACP  (cytosol)
   Genes: peg.2247 and peg.2248

31. hexadecanoyl-ACP:[acyl-carrier-protein] transferase (rxn05458), EC 2.3.1.2
   CoA + hexadecanoyl-acp ⇌ Palmitoyl-CoA + ACP  (cytosol)
   Genes: peg.2384

32. palmitoyl-glycerol-3-phosphate O-acyltransferase (rxn10202), EC 2.3.1.15
   Glycerol-3-phosphate + Palmitoyl-CoA → CoA + 1-hexadecanoyl-sn-glycerol 3-phosphate  (cytosol)
   Genes: peg.2484

33. Lysophospholipase L1 (2-acylglycerophosphotidate, n-C16:0) (periplasm) (rxn08799), EC 3.1.1.5
   H2O + 1-hexadecanoyl-sn-glycerol 3-phosphate ⇌ H+ + Glycerol-3-phosphate + Palmitate  (cytosol)
   Genes: (peg.183) or (peg.2856)

34. Phosphatidylglycerol synthase (n-C16:1) (rxn09112), EC 2.7.8.5
   Glycerol-3-phosphate + CDP-1,2-dihexadec-9-enoylglycerol ⇌ CMP + Phosphatidylglycerophosphate dihexadec-9-enoyl  (cytosol)
   Genes: peg.2614 and peg.2748

35. Lysophospholipase L1 (2-acylglycerophosphotidate, n-C16:1) (periplasm) (rxn08800), EC 3.1.1.5
   H2O + 1-hexadec-9-enoyl-sn-glycerol 3-phosphate ⇌ H+ + Glycerol-3-phosphate + hexadecenoate  (cytosol)
   Genes: (peg.183) or (peg.2856)

36. anteisopentadecanoyl-glycerol-3-phosphate O-acyltransferase (rxn10209), EC 2.3.1.15
   Glycerol-3-phosphate + fa4coa → CoA + 1-anteisopentadecanoyl-sn-glycerol 3-phosphate  (cytosol)
   Genes: peg.2484

37. anteisopentadecanoyl-1-acylglycerol-3-phosphate O-acyltransferase (rxn10218), EC 2.3.1.51
   fa4coa + 1-anteisopentadecanoyl-sn-glycerol 3-phosphate → CoA + 1,2-dianteisopentadecanoyl-sn-glycerol 3-phosphate  (cytosol)
   Genes: (peg.2184 and peg.2485) or (peg.2184 and peg.3028) or (peg.2184 and peg.3818 and peg.3819)

38. anteisopentadecanoyl-phosphatidate cytidylyltransferase (rxn10224), EC 2.7.7.41
   CTP + 1,2-dianteisopentadecanoyl-sn-glycerol 3-phosphate ⇌ PPi + CDP-1,2-dianteisopentadecanoylglycerol  (cytosol)
   Genes: peg.2883

39. anteisopentadecanoyl-CDPdiacylglycerol-serine O-phosphatidyltransferase (rxn10230), EC 2.7.8.8
   L-Serine + CDP-1,2-dianteisopentadecanoylglycerol → CMP + H+ + Dianteisopentadecanoylphosphatidylserine  (cytosol)
   Genes: peg.436

40. anteisopentadecanoyl-phosphatidylserine decarboxylase (rxn10236), EC 4.1.1.65
   2 H+ + Dianteisopentadecanoylphosphatidylserine ⇌ CO2 + Dianteisopentadecanoylphosphatidylethanolamine  (cytosol)
   Genes: peg.437

41. anteisopentadecanoyl-CDPdiacylglycerol:sn-glycerol-3-phosphate 3-phosphatidyltransferase (rxn10263), EC 2.7.8.5
   Glycerol-3-phosphate + CDP-1,2-dianteisopentadecanoylglycerol ⇌ CMP + Dianteisopentadecanoylphosphatidylglycerophosphate  (cytosol)
   Genes: peg.2614 and peg.2748

42. Lysophospholipase L2 (2-acylglycerophosphotidate, n-C18:1) (rxn08823), EC 3.1.1.5
   H2O + 2-octadec-11-enoyl-sn-glycerol 3-phosphate ⇌ H+ + Glycerol-3-phosphate + octadecenoate  (cytosol)
   Genes: (peg.183) or (peg.2856)

43. Lysophospholipase L2 (2-acylglycerophosphotidate, n-C14:1) (rxn08819), EC 3.1.1.5
   H2O + 2-tetradec-7-enoyl-sn-glycerol 3-phosphate ⇌ H+ + Glycerol-3-phosphate + tetradecenoate  (cytosol)
   Genes: (peg.183) or (peg.2856)

44. Phosphatidylglycerol synthase (n-C18:0) (rxn09113), EC 2.7.8.5
   Glycerol-3-phosphate + CDP-1,2-dioctadecanoylglycerol ⇌ CMP + Phosphatidylglycerophosphate dioctadecanoyl  (cytosol)
   Genes: peg.2614 and peg.2748

45. glycerol-3-phosphate acyltransferase (C18:0) (rxn08551), EC 2.3.1.15
   Glycerol-3-phosphate + Octadecanoyl-ACP → ACP + 1-octadecanoyl-sn-glycerol 3-phosphate  (cytosol)
   Genes: peg.2484

46. 13-methyl-tetra-decanoyl-ACP:[acyl-carrier-protein] transferase (rxn05453), EC 2.3.1.0
   CoA + 13-methyl-tetra-decanoyl-ACP ⇌ fa3coa + ACP  (cytosol)
   Genes: peg.2384

47. isopentadecanoyl-1-acylglycerol-3-phosphate O-acyltransferase (rxn10217), EC 2.3.1.51
   fa3coa + 1-isopentadecanoyl-sn-glycerol 3-phosphate → CoA + 1,2-diisopentadecanoyl-sn-glycerol 3-phosphate  (cytosol)
   Genes: (peg.2184 and peg.2485) or (peg.2184 and peg.3028) or (peg.2184 and peg.3818 and peg.3819)

48. isopentadecanoyl-phosphatidate cytidylyltransferase (rxn10223), EC 2.7.7.41
   CTP + 1,2-diisopentadecanoyl-sn-glycerol 3-phosphate ⇌ PPi + CDP-1,2-diisopentadecanoylglycerol  (cytosol)
   Genes: peg.2883

49. isopentadecanoyl-CDPdiacylglycerol:sn-glycerol-3-phosphate 3-phosphatidyltransferase (rxn10262), EC 2.7.8.5
   Glycerol-3-phosphate + CDP-1,2-diisopentadecanoylglycerol ⇌ CMP + Diisopentadecanoylphosphatidylglycerophosphate  (cytosol)
   Genes: peg.2614 and peg.2748

50. isopentadecanoyl-CDPdiacylglycerol-serine O-phosphatidyltransferase (rxn10229), EC 2.7.8.8
   L-Serine + CDP-1,2-diisopentadecanoylglycerol → CMP + H+ + Diisopentadecanoylphosphatidylserine  (cytosol)
   Genes: peg.436

51. isopentadecanoyl-phosphatidylserine decarboxylase (rxn10235), EC 4.1.1.65
   2 H+ + Diisopentadecanoylphosphatidylserine ⇌ CO2 + Diisopentadecanoylphosphatidylethanolamine  (cytosol)
   Genes: peg.437

52. isopentadecanoyl-glycerol-3-phosphate O-acyltransferase (rxn10208), EC 2.3.1.15
   Glycerol-3-phosphate + fa3coa → CoA + 1-isopentadecanoyl-sn-glycerol 3-phosphate  (cytosol)
   Genes: peg.2484

53. 14-methyl-hexa-decanoyl-ACP:[acyl-carrier-protein] transferase (rxn05452), EC 2.3.1.0
   CoA + 14-methyl-hexa-decanoyl-ACP ⇌ fa12coa + ACP  (cytosol)
   Genes: peg.2384

54. anteisoheptadecanoyl-1-acylglycerol-3-phosphate O-acyltransferase (rxn10215), EC 2.3.1.51
   fa12coa + 1-anteisoheptadecanoyl-sn-glycerol 3-phosphate → CoA + 1,2-dianteisoheptadecanoyl-sn-glycerol 3-phosphate  (cytosol)
   Genes: (peg.2184 and peg.2485) or (peg.2184 and peg.3028) or (peg.2184 and peg.3818 and peg.3819)

55. anteisoheptadecanoyl-phosphatidate cytidylyltransferase (rxn10221), EC 2.7.7.41
   CTP + 1,2-dianteisoheptadecanoyl-sn-glycerol 3-phosphate ⇌ PPi + CDP-1,2-dianteisoheptadecanoylglycerol  (cytosol)
   Genes: peg.2883

56. anteisoheptadecanoyl-CDPdiacylglycerol-serine O-phosphatidyltransferase (rxn10227), EC 2.7.8.8
   L-Serine + CDP-1,2-dianteisoheptadecanoylglycerol → CMP + H+ + Dianteisoheptadecanoylphosphatidylserine  (cytosol)
   Genes: peg.436

57. anteisoheptadecanoyl-phosphatidylserine decarboxylase (rxn10233), EC 4.1.1.65
   2 H+ + Dianteisoheptadecanoylphosphatidylserine ⇌ CO2 + Dianteisoheptadecanoylphosphatidylethanolamine  (cytosol)
   Genes: peg.437

58. Biomass (bio00026)
   40 H2O + 40 ATP + 3.43312e-06 NAD + 3.06711e-06 NADP + 2.97477e-06 CoA + 1.29132e-05 PPi + 2.90259e-06 FAD + 9.23873e-06 Pyridoxal phosphate + 5.69606e-06 S-Adenosyl-L-methionine + 6.56858e-06 AMP + 3.70151e-06 Heme + 4.13223e-05 Mn2+ + 5.15358e-06 GDP + 3.4965e-05 Zn2+ + 4.37063e-06 GTP + 7.05816e-06 CMP + 2.36742e-05 Sulfate + 4.73485e-06 CTP + 5.37288e-06 TPP + 3.6075e-05 Cu2+ + 5.68182e-05 Ca2+ + 5.13031e-06 Tetrahydrofolate + 5.66765e-06 CDP + 6.49351e-05 Cl- + 6.27825e-06 GMP + 3.85208e-05 Co2+ + 1.43935e-06 Calomide + 4.82532e-06 10-Formyltetrahydrofolate + 5.82751e-05 K+ + 6.04449e-06 Riboflavin + 9.4697e-05 Mg_Mg + 1.53563e-05 Spermidine + 4.97315e-06 5-Methyltetrahydrofolate + 2.503e-06 Siroheme + 1.42401e-05 Bactoprenyl diphosphate + 4.05844e-05 Fe2+ + 4.05844e-05 fe3 + 9.86497e-07 tcam + 0.025 DNA + 0.05 mRNA + 0.5 Protein + 6.36618e-06 ACP + 3.2375e-06 2-Demethylmenaquinone 8 + 3.1742e-06 Menaquinone 8 + 3.34672e-05 phosphatidylethanolamine dioctadecanoyl + 3.13048e-06 Ubiquinone-8 + 6.6387e-06 Peptidoglycan polymer (n subunits) + 1.57353e-06 glycerol teichoic acid (n=45), linked, unsubstituted + 1.13852e-06 glycerol teichoic acid (n=45), linked, D-ala substituted + 8.40653e-07 glycerol teichoic acid (n=45), linked, glucose substituted + 3.47705e-05 Diisoheptadecanoylphosphatidylethanolamine + 3.47705e-05 Dianteisoheptadecanoylphosphatidylethanolamine + 2.84803e-06 Stearoyllipoteichoic acid (n=24), linked, unsubstituted + 2.8654e-06 Isoheptadecanoyllipoteichoic acid (n=24), linked, unsubstituted + 2.8654e-06 Anteisoheptadecanoyllipoteichoic acid (n=24), linked, unsubstituted + 1.54653e-06 Stearoyllipoteichoic acid (n=24), linked, glucose substituted + 1.55164e-06 Isoheptadecanoyllipoteichoic acid (n=24), linked, glucose substituted + 1.55164e-06 Anteisoheptadecanoyllipoteichoic acid (n=24), linked, glucose substituted + 1.38621e-06 Stearoyllipoteichoic acid (n=24), linked, N-acetyl-D-glucosamine + 1.39031e-06 Isoheptadecanoyllipoteichoic acid (n=24), linked, N-acetyl-D-glucosamine + 1.39031e-06 Anteisoheptadecanoyllipoteichoic acid (n=24), linked, N-acetyl-D-glucosamine + 2.08063e-06 Stearoyllipoteichoic acid (n=24), linked, D-alanine substituted + 2.08988e-06 Isoheptadecanoyllipoteichoic acid (n=24), linked, D-alanine substituted + 2.08988e-06 Anteisoheptadecanoyllipoteichoic acid (n=24), linked, D-alanine substituted → 40 ADP + 40 Phosphate + 40 H+ + 1.43935e-06 Dimethylbenzimidazole + 1.43935e-06 Cobinamide + Biomass + 6.36618e-06 apo-ACP + 1.01914e-05 Peptidoglycan polymer (n-1 subunits)  (cytosol)
   Genes: BOF

59. Peptidoglycan subunit synthesis (rxn10199)
   Undecaprenyl-diphospho-N-acetylmuramoyl--N-acetylglucosamine-L-ala-D-glu-meso-2-6-diaminopimeloyl-D-ala-D-ala + Peptidoglycan polymer (n-1 subunits) ⇌ Bactoprenyl diphosphate + Peptidoglycan polymer (n subunits)  (cytosol)
   Genes: (peg.3685) or (peg.50)

60. Teichoic acid (unsubstituted) export (rxn10194), EC 3.6.3.40
   Prenol-45n teichoic acid + Peptidoglycan polymer (n-1 subunits) ⇌ Undecaprenylphosphate + glycerol teichoic acid (n=45), linked, unsubstituted  (cytosol)
   Genes: INITIALGAPFILLING

61. UDPMurAc(oyl-L-Ala-D-gamma-Glu-L-Lys-D-Ala-D-Ala):undecaprenyl- (rxn03903), EC 2.7.8.13
   Undecaprenylphosphate + UDPMurAc(oyl-L-Ala-D-gamma-Glu-L-Lys-D-Ala-D-Ala) ⇌ UMP + MurAc(oyl-L-Ala-D-gamma-Glu-L-Lys-D-Ala-D-Ala)-diphospho- undecaprenol  (cytosol)
   Genes: peg.2158

62. ATP:nucleoside-phosphate phosphotransferase (rxn00119), EC 2.7.4.4
   ATP + UMP ⇌ ADP + UDP  (cytosol)
   Genes: peg.2885

63. UDP-N-acetylglucosamine:undecaprenylphosphate N-acetylglucosamine -1-phosphate transferase (rxn08040), EC 2.7.8.33
   UDP-N-acetylglucosamine + Undecaprenylphosphate ⇌ UMP + Undecaprenyl diphospho N-acetyl-glucosamine  (cytosol)
   Genes: peg.1304

64. UDPMurAc(oyl-L-Ala-D-gamma-Glu-L-Lys-D-Ala-D-Ala):undecaprenyl- (rxn03904), EC 2.7.8.13
   Undecaprenylphosphate + UDP-N-acetylmuramoyl-L-alanyl-D-glutamyl-6-carboxy-L-lysyl-D-alanyl- D-alanine ⇌ UMP + Undecaprenyl-diphospho-N-acetylmuramoyl-L-alanyl-D-glutamyl-meso-2-6-diaminopimeloyl-D-alanyl-D-alanine  (cytosol)
   Genes: peg.2158

65. TECA4S (rxn10197)
   H2O + 30 UDP-glucose + 30 UDP-N-acetyl-D-galactosamine ⇌ 30 UDP + 30 UMP + tcam  (cytosol)
   Genes: INITIALGAPFILLING

66. UDP-N-acetylglucosamine-N-acetylmuramyl-(pentapeptide)pyrophosphoryl-undecaprenol N-acetylglucosamine transferase (rxn03408), EC 2.4.1.227
   UDP-N-acetylglucosamine + Undecaprenyl-diphospho-N-acetylmuramoyl-L-alanyl-D-glutamyl-meso-2-6-diaminopimeloyl-D-alanyl-D-alanine ⇌ UDP + Undecaprenyl-diphospho-N-acetylmuramoyl--N-acetylglucosamine-L-ala-D-glu-meso-2-6-diaminopimeloyl-D-ala-D-ala  (cytosol)
   Genes: peg.2155

67. Undecaprenyl-diphospho-N-acetylmuramoyl-(N-acetylglucosamine)- (rxn03409), EC 6.3.1.2
   ATP + NH3 + Undecaprenyl-diphospho-N-acetylmuramoyl--N-acetylglucosamine-L-ala-D-glu-meso-2-6-diaminopimeloyl-D-ala-D-ala → ADP + Phosphate + H+ + Undecaprenyl-diphospho-N-acetylmuramoyl-(N-acetylglucosamine)-L-alanyl-D-glutaminyl-meso-2,6-diaminopimeloyl-D-alanyl-D-alanine  (cytosol)
   Genes: peg.2222 and peg.2224

68. UDP-N-acetyl-D-mannosamine:N-acetyl-beta-D- (rxn03852), EC 2.4.1.187
   UDP-N-acetyl-D-mannosamine + Undecaprenyl diphospho N-acetyl-glucosamine ⇌ UDP + N-Acetyl-beta-D-mannosaminyl-1,4-N-acetyl-D- glucosaminyldiphosphoundecaprenol  (cytosol)
   Genes: INITIALGAPFILLING

69. CDP-glycerol:poly(glycerophosphate) glycerophosphotransferase (rxn10192), EC 2.7.8.12
   45 CDPglycerol + N-Acetyl-beta-D-mannosaminyl-1,4-N-acetyl-D- glucosaminyldiphosphoundecaprenol ⇌ 45 CMP + Prenol-45n teichoic acid  (cytosol)
   Genes: INITIALGAPFILLING

70. D-alanine-poly(phosphoribitol) ligase (rxn10191), EC 6.1.1.13
   45 ATP + 45 D-Alanine + Prenol-45n teichoic acid → 45 PPi + 45 AMP + Prenol-45n teichoic acid-alanine substituted  (cytosol)
   Genes: INITIALGAPFILLING

71. Teichoic acid (D-alanine substituted) export (rxn10196), EC 3.6.3.40
   Prenol-45n teichoic acid-alanine substituted + Peptidoglycan polymer (n-1 subunits) ⇌ Undecaprenylphosphate + glycerol teichoic acid (n=45), linked, D-ala substituted  (cytosol)
   Genes: INITIALGAPFILLING

72. Teichoic acid (glucose substituted) export (rxn10195), EC 3.6.3.40
   Prenol-45n teichoic acid-glucose substituted + Peptidoglycan polymer (n-1 subunits) ⇌ Undecaprenylphosphate + glycerol teichoic acid (n=45), linked, glucose substituted  (cytosol)
   Genes: INITIALGAPFILLING

73. Poly(glycerol-phosphate) alpha-glucosyltransferase (rxn10193), EC 2.4.1.52
   45 UDP-glucose + Prenol-45n teichoic acid ⇌ 45 UDP + Prenol-45n teichoic acid-glucose substituted  (cytosol)
   Genes: INITIALGAPFILLING

74. UDP-N-acetylglucosamine-N-acetylmuramyl-(pentapeptide)pyrophosphoryl-undecaprenol N-acetylglucosamine transferase (rxn03933), EC 2.4.1.227
   UDP-N-acetylglucosamine + MurAc(oyl-L-Ala-D-gamma-Glu-L-Lys-D-Ala-D-Ala)-diphospho- undecaprenol ⇌ UDP + Undecaprenyl-diphospho-N-acetylmuramoyl-(N-acetylglucosamine)-L-alanyl-gamma-D-glutamyl-L-lysyl-D-alanyl-D-alanine  (cytosol)
   Genes: peg.2155

75. Undecaprenyl-diphospho-N-acetylmuramoyl-(N-acetylglucosamine)- (rxn03407), EC 6.3.1.2
   ATP + NH3 + Undecaprenyl-diphospho-N-acetylmuramoyl-(N-acetylglucosamine)-L-alanyl-gamma-D-glutamyl-L-lysyl-D-alanyl-D-alanine → ADP + Phosphate + H+ + Undecaprenyl-diphospho-N-acetylmuramoyl-(N-acetylglucosamine)-L-alanyl-D-isoglutaminyl-L-lysyl-D-alanyl-D-alanine  (cytosol)
   Genes: peg.2222 and peg.2224

76. anteisoheptadecanoyl-CDPdiacylglycerol:sn-glycerol-3-phosphate 3-phosphatidyltransferase (rxn10260), EC 2.7.8.5
   Glycerol-3-phosphate + CDP-1,2-dianteisoheptadecanoylglycerol ⇌ CMP + Dianteisoheptadecanoylphosphatidylglycerophosphate  (cytosol)
   Genes: peg.2614 and peg.2748

77. anteisoheptadecanoyl-phosphatidic acid phosphatase (rxn10239), EC 3.1.3.4
   H2O + 1,2-dianteisoheptadecanoyl-sn-glycerol 3-phosphate → Phosphate + H+ + 1,2-Dianteisoheptadecanoyl-sn-glycerol  (cytosol)
   Genes: GAPFILLING

78. anteisoheptadecanoyl-UDP-glucosyltransferase (monoglucosyl) (rxn10284)
   UDP-glucose + 1,2-Dianteisoheptadecanoyl-sn-glycerol ⇌ UDP + Monoglucosyl-1,2 dianteisoheptadecanoylglycerol  (cytosol)
   Genes: INITIALGAPFILLING

79. anteisoheptadecanoyl-UDP-glucosyltransferase (diglucosyl) (rxn10275)
   UDP-glucose + Monoglucosyl-1,2 dianteisoheptadecanoylglycerol ⇌ UDP + Diglucosyl-1,2 dianteisoheptadecanoylglycerol  (cytosol)
   Genes: INITIALGAPFILLING

80. anteisoheptadecanoyl-lipoteichoic acid synthesis (n=24), linked, unsubstituted (rxn10293), EC 2.7.8.12
   24 CDPglycerol + Diglucosyl-1,2 dianteisoheptadecanoylglycerol ⇌ 24 CMP + Anteisoheptadecanoyllipoteichoic acid (n=24), linked, unsubstituted  (cytosol)
   Genes: INITIALGAPFILLING

81. anteisoheptadecanoyl-lipoteichoic acid synthesis (n=24), linked, N-acetylglucosamine substituted (rxn10311), EC 2.7.8.-
   24 UDP-N-acetylglucosamine + Anteisoheptadecanoyllipoteichoic acid (n=24), linked, unsubstituted ⇌ 24 UDP + Anteisoheptadecanoyllipoteichoic acid (n=24), linked, N-acetyl-D-glucosamine  (cytosol)
   Genes: peg.1304

82. anteisoheptadecanoyl-lipoteichoic acid synthesis (n=24), linked, glucose substituted (rxn10302), EC 2.4.1.52
   24 UDP-glucose + Anteisoheptadecanoyllipoteichoic acid (n=24), linked, unsubstituted ⇌ 24 UDP + Anteisoheptadecanoyllipoteichoic acid (n=24), linked, glucose substituted  (cytosol)
   Genes: INITIALGAPFILLING

83. anteisoheptadecanoyl-lipoteichoic acid synthesis (n=24), unlinked, D-alanine substituted (rxn10320)
   24 ATP + 24 D-Alanine + Anteisoheptadecanoyllipoteichoic acid (n=24), linked, unsubstituted → 24 PPi + 24 AMP + Anteisoheptadecanoyllipoteichoic acid (n=24), linked, D-alanine substituted  (cytosol)
   Genes: INITIALGAPFILLING

84. anteisoheptadecanoyl-glycerol-3-phosphate O-acyltransferase (rxn10206), EC 2.3.1.15
   Glycerol-3-phosphate + fa12coa → CoA + 1-anteisoheptadecanoyl-sn-glycerol 3-phosphate  (cytosol)
   Genes: peg.2484

85. 12-methyl-tetra-decanoyl-ACP:[acyl-carrier-protein] transferase (rxn05451), EC 2.3.1.0
   CoA + 12-methyl-tetra-decanoyl-ACP ⇌ fa4coa + ACP  (cytosol)
   Genes: peg.2384

86. 15-methyl-hexa-decanoyl-ACP:[acyl-carrier-protein] transferase (rxn05454), EC 2.3.1.0
   CoA + 15-methyl-hexa-decanoyl-ACP ⇌ fa11coa + ACP  (cytosol)
   Genes: peg.2384

87. isoheptadecanoyl-1-acylglycerol-3-phosphate O-acyltransferase (rxn10214), EC 2.3.1.51
   fa11coa + 1-isoheptadecanoyl-sn-glycerol 3-phosphate → CoA + 1,2-diisoheptadecanoyl-sn-glycerol 3-phosphate  (cytosol)
   Genes: (peg.2184 and peg.2485) or (peg.2184 and peg.3028) or (peg.2184 and peg.3818 and peg.3819)

88. isoheptadecanoyl-phosphatidate cytidylyltransferase (rxn10220), EC 2.7.7.41
   CTP + 1,2-diisoheptadecanoyl-sn-glycerol 3-phosphate ⇌ PPi + CDP-1,2-diisoheptadecanoylglycerol  (cytosol)
   Genes: peg.2883

89. isoheptadecanoyl-CDPdiacylglycerol:sn-glycerol-3-phosphate 3-phosphatidyltransferase (rxn10259), EC 2.7.8.5
   Glycerol-3-phosphate + CDP-1,2-diisoheptadecanoylglycerol ⇌ CMP + Diisoheptadecanoylphosphatidylglycerophosphate  (cytosol)
   Genes: peg.2614 and peg.2748

90. isoheptadecanoyl-CDPdiacylglycerol-serine O-phosphatidyltransferase (rxn10226), EC 2.7.8.8
   L-Serine + CDP-1,2-diisoheptadecanoylglycerol → CMP + H+ + Diisoheptadecanoylphosphatidylserine  (cytosol)
   Genes: peg.436

91. isoheptadecanoyl-phosphatidylserine decarboxylase (rxn10232), EC 4.1.1.65
   2 H+ + Diisoheptadecanoylphosphatidylserine ⇌ CO2 + Diisoheptadecanoylphosphatidylethanolamine  (cytosol)
   Genes: peg.437

92. isoheptadecanoyl-Diacylglycerol kinase (rxn10253), EC 2.7.1.107
   ATP + 1,2-Diisoheptadecanoyl-sn-glycerol ⇌ ADP + 1,2-diisoheptadecanoyl-sn-glycerol 3-phosphate  (cytosol)
   Genes: GAPFILLING

93. isoheptadecanoyl-glycerol-3-phosphate O-acyltransferase (rxn10205), EC 2.3.1.15
   Glycerol-3-phosphate + fa11coa → CoA + 1-isoheptadecanoyl-sn-glycerol 3-phosphate  (cytosol)
   Genes: peg.2484

94. stearyl-ACP:[acyl-carrier-protein] transferase (rxn05459), EC 2.3.1.3
   CoA + Octodecanoyl-ACP ⇌ strcoa + ACP  (cytosol)
   Genes: peg.2384

95. stearoyl-1-acylglycerol-3-phosphate O-acyltransferase (rxn10213), EC 2.3.1.51
   strcoa + 1-octadecanoyl-sn-glycerol 3-phosphate → CoA + 1,2-dioctadecanoyl-sn-glycerol 3-phosphate  (cytosol)
   Genes: (peg.2184 and peg.2485) or (peg.2184 and peg.3028) or (peg.2184 and peg.3818 and peg.3819)

96. CDP-diacylglycerol synthetase (n-C18:0) (rxn08311), EC 2.7.7.41
   CTP + 1,2-dioctadecanoyl-sn-glycerol 3-phosphate ⇌ PPi + CDP-1,2-dioctadecanoylglycerol  (cytosol)
   Genes: peg.2883

97. CDP-Diacylglycerol pyrophostatase (n-C18:0) (rxn08204), EC 3.6.1.26
   H2O + CDP-1,2-dioctadecanoylglycerol → CMP + 1,2-dioctadecanoyl-sn-glycerol 3-phosphate  (cytosol)
   Genes: peg.2291

98. diacylglycerol kinase (n-C18:0) (rxn08299), EC 2.7.1.107
   ATP + 1,2-Diacyl-sn-glycerol dioctadecanoyl ⇌ ADP + 1,2-dioctadecanoyl-sn-glycerol 3-phosphate  (cytosol)
   Genes: GAPFILLING

99. Phosphatidylserine syntase (n-C18:0) (rxn09210), EC 2.7.8.8
   L-Serine + CDP-1,2-dioctadecanoylglycerol → CMP + H+ + phosphatidylserine dioctadecanoyl  (cytosol)
   Genes: peg.436

100. Phosphatidylserine decarboxylase (n-C18:0) (rxn09202), EC 4.1.1.65
   2 H+ + phosphatidylserine dioctadecanoyl ⇌ CO2 + phosphatidylethanolamine dioctadecanoyl  (cytosol)
   Genes: peg.437

101. stearoyl-glycerol-3-phosphate O-acyltransferase (rxn10204), EC 2.3.1.15
   Glycerol-3-phosphate + strcoa → CoA + 1-octadecanoyl-sn-glycerol 3-phosphate  (cytosol)
   Genes: peg.2484

102. 1-octadecanoyl-sn-glycerol 3-phosphate O-acyltransferase (n-C18:0) (rxn08088), EC 2.3.1.51
   Octadecanoyl-ACP + 1-octadecanoyl-sn-glycerol 3-phosphate → ACP + 1,2-dioctadecanoyl-sn-glycerol 3-phosphate  (cytosol)
   Genes: (peg.2184 and peg.2485) or (peg.2184 and peg.3028) or (peg.2184 and peg.3818 and peg.3819)

103. Lysophospholipase L1 (2-acylglycerophosphotidate, n-C18:0) (periplasm) (rxn08801), EC 3.1.1.5
   H2O + 1-octadecanoyl-sn-glycerol 3-phosphate ⇌ H+ + Glycerol-3-phosphate + ocdca  (cytosol)
   Genes: (peg.183) or (peg.2856)

104. glycerol-3-phosphate acyltransferase (C14:0) (rxn08547), EC 2.3.1.15
   Glycerol-3-phosphate + Myristoyl-ACP → ACP + 1-tetradecanoyl-sn-glycerol 3-phosphate  (cytosol)
   Genes: peg.2484

105. 1-tetradecanoyl-sn-glycerol 3-phosphate O-acyltransferase (n-C14:0) (rxn08084), EC 2.3.1.51
   Myristoyl-ACP + 1-tetradecanoyl-sn-glycerol 3-phosphate → ACP + 1,2-ditetradecanoyl-sn-glycerol 3-phosphate  (cytosol)
   Genes: (peg.2184 and peg.2485) or (peg.2184 and peg.3028) or (peg.2184 and peg.3818 and peg.3819)

106. CDP-diacylglycerol synthetase (n-C14:0) (rxn08307), EC 2.7.7.41
   CTP + 1,2-ditetradecanoyl-sn-glycerol 3-phosphate ⇌ PPi + CDP-1,2-ditetradecanoylglycerol  (cytosol)
   Genes: peg.2883

107. Phosphatidylserine syntase (n-C14:0) (rxn09206), EC 2.7.8.8
   L-Serine + CDP-1,2-ditetradecanoylglycerol → CMP + H+ + phosphatidylserine ditetradecanoyl  (cytosol)
   Genes: peg.436

108. Phosphatidylserine decarboxylase (n-C14:0) (rxn09198), EC 4.1.1.65
   2 H+ + phosphatidylserine ditetradecanoyl ⇌ CO2 + phosphatidylethanolamine ditetradecanoyl  (cytosol)
   Genes: peg.437

109. CDP-Diacylglycerol pyrophostatase (n-C14:0) (rxn08200), EC 3.6.1.26
   H2O + CDP-1,2-ditetradecanoylglycerol → CMP + 1,2-ditetradecanoyl-sn-glycerol 3-phosphate  (cytosol)
   Genes: peg.2291

110. Phosphatidylglycerol synthase (n-C14:0) (rxn09109), EC 2.7.8.5
   Glycerol-3-phosphate + CDP-1,2-ditetradecanoylglycerol ⇌ CMP + Phosphatidylglycerophosphate ditetradecanoyl  (cytosol)
   Genes: peg.2614 and peg.2748

111. myristoyl-1-acylglycerol-3-phosphate O-acyltransferase (rxn10212), EC 2.3.1.51
   Myristoyl-CoA + 1-tetradecanoyl-sn-glycerol 3-phosphate → CoA + 1,2-ditetradecanoyl-sn-glycerol 3-phosphate  (cytosol)
   Genes: (peg.2184 and peg.2485) or (peg.2184 and peg.3028) or (peg.2184 and peg.3818 and peg.3819)

112. Lysophospholipase L2 (2-acylglycerophosphotidate, n-C14:0) (rxn08818), EC 3.1.1.5
   H2O + 2-tetradecanoyl-sn-glycerol 3-phosphate ⇌ H+ + Glycerol-3-phosphate + Myristic acid  (cytosol)
   Genes: (peg.183) or (peg.2856)

113. Phosphatidylglycerol synthase (n-C18:1) (rxn09114), EC 2.7.8.5
   Glycerol-3-phosphate + CDP-1,2-dioctadec-11-enoylglycerol ⇌ CMP + Phosphatidylglycerophosphate dioctadec-11-enoyl  (cytosol)
   Genes: peg.2614 and peg.2748

114. Lysophospholipase L2 (2-acylglycerophosphotidate, n-C12:0) (rxn08817), EC 3.1.1.5
   H2O + 2-dodecanoyl-sn-glycerol 3-phosphate ⇌ H+ + Glycerol-3-phosphate + ddca  (cytosol)
   Genes: (peg.183) or (peg.2856)

115. Phosphatidylglycerol synthase (n-C12:0) (rxn09108), EC 2.7.8.5
   Glycerol-3-phosphate + CDP-1,2-didodecanoylglycerol ⇌ CMP + Phosphatidylglycerophosphate didodecanoyl  (cytosol)
   Genes: peg.2614 and peg.2748

116. Lysophospholipase L1 (2-acylglycerophosphotidate, n-C14:1) (periplasm) (rxn08798), EC 3.1.1.5
   H2O + 1-tetradec-7-enoyl-sn-glycerol 3-phosphate ⇌ H+ + Glycerol-3-phosphate + tetradecenoate  (cytosol)
   Genes: (peg.183) or (peg.2856)

117. glycerol-3-phosphate acyltransferase (C16:1) (rxn08550), EC 2.3.1.15
   Glycerol-3-phosphate + Hexadecenoyl-ACP → ACP + 1-hexadec-9-enoyl-sn-glycerol 3-phosphate  (cytosol)
   Genes: peg.2484

118. 1-hexadec-7-enoyl-sn-glycerol 3-phosphate O-acyltransferase (n-C16:1) (rxn08087), EC 2.3.1.51
   Hexadecenoyl-ACP + 1-hexadec-9-enoyl-sn-glycerol 3-phosphate → ACP + 1,2-dihexadec-9-enoyl-sn-glycerol 3-phosphate  (cytosol)
   Genes: (peg.2184 and peg.2485) or (peg.2184 and peg.3028) or (peg.2184 and peg.3818 and peg.3819)